Published model iND750: Pentose phosphate pathway
Organism: Saccharomyces cerevisiae S288C
12 reactions and 17 genes.
The model file names no subsystems; reactions are grouped by the subsystem or pathway that their identifiers have in BiGG, VMH, KEGG or MetaCyc, so a group may be only a fragment of its pathway.

1. glucose 6-phosphate dehydrogenase (G6PDH2)
   D-Glucose 6-phosphate + NADP+ -> 6-phospho-D-glucono-1,5-lactone + H+ + NADPH  (cytosol)
   Genes: ZWF1 [YNL241C]

2. 6-phosphogluconolactonase (PGL), EC 3.1.1.31
   6-phospho-D-glucono-1,5-lactone + H2O -> 6-Phospho-D-gluconate + H+  (cytosol)
   Genes: YCR073W-A [YCR073W__A] or SOL1 [YNR034W] or SOL4 [YGR248W] or SOL3 [YHR163W]

3. phosphogluconate dehydrogenase (GND), EC 1.1.1.351, 1.1.1.44
   6-Phospho-D-gluconate + NADP+ -> CO2 + NADPH + D-Ribulose 5-phosphate  (cytosol)
   Genes: GND2 [YGR256W] or GND1 [YHR183W]

4. ribulose 5-phosphate 3-epimerase (RPE), EC 5.1.3.1
   D-Ribulose 5-phosphate <-> D-Xylulose 5-phosphate  (cytosol)
   Genes: RPE1 [YJL121C]

5. transketolase (TKT1), EC 2.2.1.1
   alpha-D-Ribose 5-phosphate + D-Xylulose 5-phosphate <-> Glyceraldehyde 3-phosphate + Sedoheptulose 7-phosphate  (cytosol)
   Genes: TKL2 [YBR117C] or TKL1 [YPR074C]

6. transaldolase (TALA), EC 2.2.1.2
   Glyceraldehyde 3-phosphate + Sedoheptulose 7-phosphate <-> D-Erythrose 4-phosphate + D-Fructose 6-phosphate  (cytosol)
   Genes: TAL1 [YLR354C] or NQM1 [YGR043C]

7. Sedoheptulose 1,7-bisphosphate D-glyceraldehyde-3-phosphate-lyase (FBA3), EC 4.1.2, 4.1.2.13
   Sedoheptulose 1,7-bisphosphate <-> Dihydroxyacetone phosphate + D-Erythrose 4-phosphate  (cytosol)
   Genes: FBA1 [YKL060C]

8. transketolase (TKT2), EC 2.2.1.1
   D-Erythrose 4-phosphate + D-Xylulose 5-phosphate <-> D-Fructose 6-phosphate + Glyceraldehyde 3-phosphate  (cytosol)
   Genes: TKL1 [YPR074C] or TKL2 [YBR117C]

9. phosphofructokinase (s7p) (PFK_3), EC 2.7.1, 2.7.1.11
   ATP + Sedoheptulose 7-phosphate -> ADP + H+ + Sedoheptulose 1,7-bisphosphate  (cytosol)
   Genes: PFK2 [YMR205C] and PFK1 [YGR240C]

10. ribose-5-phosphate isomerase (RPI), EC 5.3.1.6
   alpha-D-Ribose 5-phosphate <-> D-Ribulose 5-phosphate  (cytosol)
   Genes: RKI1 [YOR095C]

11. glucose 6-phosphate dehydrogenase, endoplasmic reticulum (G6PDH2er), EC 1.1.1.363, 1.1.1.49
   D-Glucose 6-phosphate + NADP+ -> 6-phospho-D-glucono-1,5-lactone + H+ + NADPH  (endoplasmicReticulum)

12. Glucose-6-phosphate isomerase (G6PI), EC 5.1.3.15, 5.3.1.9
   D-Glucose 6-phosphate <-> beta-D-glucose 6-phosphate  (cytosol)
   Genes: PGI1 [YBR196C]